One subsystem of AGORA2 Streptococcus agalactiae CCUG 44140, a genome-scale metabolic model of Streptococcus agalactiae CCUG 44140, version 2.01: 18 reactions and 28 genes.

- 1-Pyrroline-4-hydroxy-2-carboxylate + H2O + H+ <-> 2,5-Dioxopentanoate + Ammonium in the cytosol. 1-Pyrroline-4-hydroxy-2-carboxylate aminohydrolase (decyclizing) (EC 3.5.4.22), encoded by SAG0073_RS113215.
- 5-Deoxyadenosine + H2O -> 5-deoxyribose + Adenine in the cytosol. 5-deoxyadenosine nuclosidase, no gene assigned.
- S-Adenosyl-L-methionine + H+ -> S-Adenosylmethioninamine + CO2 in the cytosol. Adenosylmethionine Decarboxylase (EC 4.1.1.50), no gene assigned.
- 4-Aminobutanoate + L-arginine <-> 4-Guanidinobutanoate + Ornithine in the cytosol. L-Arginine:glycine amidinotransferase, encoded by SAG0073_RS111605 or fsa [WP_000873297.1] or SAG0073_RS115780 or SAG0073_RS116145.
- 2-Oxoglutarate + Ornithine -> L-Glutamate 5-semialdehyde + L-glutamate in the cytosol. ornithine transaminase (EC 2.6.1.13), no gene assigned.
- ATP + L-glutamate -> ADP + L-Glutamate 5-phosphate in the cytosol. glutamate 5-kinase (EC 2.7.2.11), encoded by 1105265.3.1902.peg.
- L-arginine + H2O -> L-citrulline + Ammonium in the cytosol. Arginine deiminase (EC 3.5.3.6), encoded by (SAG0073_RS119815 or WP_000194844.1) or (WP_000194844.1 or SAG0073_RS119815).
- ATP + CO2 + Ammonium <-> ADP + Carbamoyl phosphate + 2 H+ in the cytosol. Carbamate kinase (EC 2.7.2.2), encoded by arcC [WP_000237847.1] or SAG0073_RS119535 or SAG0073_RS119830 or WP_001074358.1.
- N(2)-acetyl-L-ornithine + Carbamoyl phosphate -> N-Acetyl-L-citrulline + phosphate in the cytosol. N-acetylornithine carbamoyltransferase (EC 2.1.3.9), encoded by SAG0073_RS111345 or QOR44_RS01290 [WP_001203821.1] or QOR44_RS01285 [WP_000203489.1] or tkt [WP_000141866.1] or SAG0073_RS116150 or WP_000141743.1.
- creatinine + H2O + H+ <-> N-Methylhydantoin + Ammonium in the cytosol. Creatinine iminohydrolase, encoded by SAG0073_RS113225.
- 2-Oxoglutarate + erythro-4-hydroxy-L-glutamate(1-) -> 4-hydroxy-2-oxoglutarate(2-) + L-glutamate in the cytosol. L-Erythro-4-Hydroxyglutamate:2-Oxoglutarate Aminotransferase (EC 2.6.1.1), encoded by SAG0073_RS118380 or QOR44_RS02875 [WP_000221826.1].
- 4-hydroxy-2-oxoglutarate(2-) <-> glyoxylate + Pyruvate in the cytosol. 2-dehydro-3-deoxy-phosphogluconate aldolase (EC 4.1.2.14), encoded by ((SAG0073_RS112990 or SAG0073_RS112045) and (SAG0073_RS112045 or SAG0073_RS112990)) or (SAG0073_RS112045 or SAG0073_RS112990).
- gamma-glutamyl-gamma-butyraldehyde + H2O + NADP+ <-> gamma-glutamyl-gamma aminobutyric acid + 2 H+ + NADPH in the cytosol. gamma-glutamyl-gamma aminobutyric acid dehydrogenase (EC 1.2.1.-), encoded by SAG0073_RS112720 or WP_000542448.1.
- gamma-glutamyl-gamma-butyraldehyde + H2O + NAD+ <-> gamma-glutamyl-gamma aminobutyric acid + 2 H+ + NADH in the cytosol. Gamma-glutamyl-gamma aminobutyric acid dehydrogenase, NAD (EC 1.2.1.-), encoded by SAG0073_RS112720 or WP_000542448.1.
- 5-Methylthioadenosine + H2O -> 5-Methylthio-D-ribose + Adenine in the cytosol. methylthioadenosine nucleosidase (EC 3.2.2.16), encoded by SAG0073_RS117110 and SAG0073_RS117110.
- NADP+ + L-proline <-> 1-Pyrroline-5-carboxylate + 2 H+ + NADPH in the cytosol. L-ProlineNADP+ 5-oxidoreductase (EC 1.5.1.2), encoded by SAG0073_RS114250 or WP_001865901.1.
- NAD+ + L-proline -> 1-Pyrroline-5-carboxylate + 2 H+ + NADH in the cytosol. L-ProlineNAD+ 5-Oxidoreductase (EC 1.5.1.2, 1.5.99.8), encoded by SAG0073_RS114250 or WP_001865901.1.
- 2 H2O + 2 H+ + N2-Succinyl-L-arginine -> CO2 + 2 Ammonium + N2-Succinyl-L-ornithine in the cytosol. Succinylarginine dihydrolase (EC 2.6.1.69), encoded by WP_000194844.1 or SAG0073_RS119815.

Genes: SAG0073_RS113215, SAG0073_RS111345, QOR44_RS01290, QOR44_RS01285, tkt, SAG0073_RS116150, WP_000141743.1, SAG0073_RS111605, fsa, SAG0073_RS115780, SAG0073_RS116145, SAG0073_RS119815, WP_000194844.1, arcC, SAG0073_RS119535, SAG0073_RS119830, WP_001074358.1, SAG0073_RS113225, SAG0073_RS112990, SAG0073_RS112045, SAG0073_RS118380, QOR44_RS02875, SAG0073_RS112720, WP_000542448.1, 1105265.3.1902.peg, SAG0073_RS117110, SAG0073_RS114250, WP_001865901.1

Subsystem: Arginine and proline metabolism